Inositol phosphate metabolism in Enterococcus faecium E2369
Subsystem of AGORA2 Enterococcus faecium E2369, a genome-scale metabolic model of Enterococcus faecium E2369, version 2.01. It holds 3 reactions and 1 gene.

- H2O + 1D-myo-inositol 1-phosphate(2-) => myo-inositol + phosphate in the cytosol. Myo-Inositol 1-Phosphatase (EC 3.1.3.25), encoded by OM5_RS09435. Rhea 27673; KEGG R01185; MetaNetX MNXR101570.
- H2O + 1D-myo-inositol 3-phosphate(2-) => myo-inositol + phosphate in the cytosol. Myo-Inositol 3-Phosphatase (EC 3.1.3.25), encoded by OM5_RS09435. Rhea 30742; KEGG R01187; MetaNetX MNXR101574.
- H2O + 1D-myo-inositol 4-phosphate(2-) => myo-inositol + phosphate in the cytosol. Myo-Inositol 4-Phosphatase (EC 3.1.3.25), encoded by OM5_RS09435. Rhea 30738; KEGG R01186; MetaNetX MNXR101579.